# Cardiolipin Biosynthesis CL(i-14:0/17:0/a-17:0/i-20:0) (SMP0237502)

Organism: Homo sapiens
Category: Metabolite Pathway / Metabolic

## Description
Cardiolipin (CL) is an important component of the inner mitochondrial membrane where it constitutes about 20% of the total lipid composition. It is essential for the optimal function of numerous enzymes that are involved in mitochondrial energy metabolism (Wikipedia). Cardiolipin biosynthesis occurs mainly in the mitochondria, but there also exists an alternative synthesis route for CDP-diacylglycerol that takes place in the endoplasmic reticulum. This second route may supplement this pathway. All membrane-localized enzymes are coloured dark green in the image. First, dihydroxyacetone phosphate (or glycerone phosphate) from glycolysis is used by the cytosolic enzyme glycerol-3-phosphate dehydrogenase [NAD(+)] to synthesize sn-glycerol 3-phosphate. Second, the mitochondrial outer membrane enzyme glycerol-3-phosphate acyltransferase esterifies an acyl-group to the sn-1 position of sn-glycerol 3-phosphate to form 1-acyl-sn-glycerol 3-phosphate (lysophosphatidic acid or LPA). Third, the enzyme 1-acyl-sn-glycerol-3-phosphate acyltransferase converts LPA into phosphatidic acid (PA or 1,2-diacyl-sn-glycerol 3-phosphate) by esterifying an acyl-group to the sn-2 position of the glycerol backbone. PA is then transferred to the inner mitochondrial membrane to continue cardiolipin synthesis. Fourth, magnesium-dependent phosphatidate cytidylyltransferase catalyzes the conversion of PA into CDP-diacylglycerol. Fifth, CDP-diacylglycerol--glycerol-3-phosphate 3-phosphatidyltransferase synthesizes phosphatidylglycerophosphate (PGP). Sixth, phosphatidylglycerophosphatase and protein-tyrosine phosphatase dephosphorylates PGP to form phosphatidylglycerol (PG). Last, cardiolipin synthase catalyzes the synthesis of cardiolipin by transferring a phosphatidyl group from a second CDP-diacylglycerol to PG. It requires a divalent metal cation cofactor.

## Reactions among these elements
1. Dihydroxyacetone phosphate + NADH => Glycerol 3-phosphate + NAD; catalysed by Glycerol-3-phosphate dehydrogenase [NAD(+)], cytoplasmic (GPD1)
2. Isotetradecanoyl-CoA + Glycerol 3-phosphate => Coenzyme A + LysoPA(i-14:0/0:0); catalysed by Glycerol-3-phosphate acyltransferase (GPAM)

## Proteins
Glycerol-3-phosphate dehydrogenase [NAD(+)], cytoplasmic (GPD1, P21695); 1-Acyl-sn-glycerol-3-phosphate acyltransferase epsilon (AGPAT5, Q9NUQ2); Phosphatidate cytidylyltransferase 2 (CDS2, O95674); CDP-diacylglycerol--glycerol-3-phosphate 3-phosphatidyltransferase, mitochondrial (PGS1, Q32NB8); Phosphatidylglycerophosphatase and protein-tyrosine phosphatase 1 (PTPMT1, Q8WUK0); Cardiolipin synthase (CRLS1, Q9UJA2); Glycerol-3-phosphate acyltransferase

## Genes in the diagram
GPAM

## Metabolites
CDP-DG(a-17:0/i-20:0); Coenzyme A; Cytidine monophosphate; Cytidine triphosphate; Dihydroxyacetone phosphate; Glycerol 3-phosphate; Heptadecanoyl-CoA; Hydrogen Ion; Isotetradecanoyl-CoA; LysoPA(i-14:0/0:0); NAD; NADH; PG(16:0/16:0); Phosphate; Pyrophosphate; Water

## References
PMID 16678169, PMID 21173190, PMID 22409430, PMID 18238778, PMID 16460752, PMID 24549054, PMID 7772607, PMID 14702039, PMID 17974005